One subsystem of CP069317 (sDiegoMart/coralme), a genome-scale metabolic model of an organism or community that the file does not name: 117 reactions and 18 genes.
The model file names no subsystems; reactions are grouped by the subsystem or pathway that their identifiers have in BiGG, VMH, KEGG or MetaCyc, so a group may be only a fragment of its pathway.

reaction | equation | compartment | EC | gene rule | PMID
Acyl-(acyl carrier protein):phosphate acyltransferase (C12:0) | Phosphate + H+ + Dodecanoyl-ACP (n-C12:0ACP) => Acyl carrier protein + Dodecanoly-phosphate (n-C12:0) | cytosol | 2.3.1.15 | G_PA14_25670 and G_PA14_25640 | -
Acyl-phosphate:glycerol-3-phosphate acyltransferase (C12:0) | Dodecanoly-phosphate (n-C12:0) + Glycerol 3-phosphate => Phosphate + H+ + 1-dodecanoyl-sn-glycerol 3-phosphate | cytosol | 2.3.1.15 | G_PA14_07580 | -
1-tetradecanoyl-sn-glycerol 3-phosphate O-acyltransferase (n-C12:0) | Dodecanoyl-ACP (n-C12:0ACP) + 1-dodecanoyl-sn-glycerol 3-phosphate => Acyl carrier protein + 1,2-didodecanoyl-sn-glycerol 3-phosphate | cytosol | 2.3.1.51 | G_PA14_00060 or G_PA14_56570 | -
CDP-diacylglycerol synthetase (n-C12:0) | H+ + CTP + 1,2-didodecanoyl-sn-glycerol 3-phosphate => Diphosphate + CDP-1,2-didodecanoylglycerol | cytosol | 2.7.7.41 | G_PA14_17120 | -
Phosphatidylglycerol synthase (n-C12:0) | Glycerol 3-phosphate + CDP-1,2-didodecanoylglycerol => H+ + CMP + Phosphatidylglycerophosphate (didodecanoyl, n-C12:0) | cytosol | 2.7.8.5 | G_PA14_30670 | -
Phosphatidylglycerol phosphate phosphatase (n-C14:0) | H2O + Phosphatidylglycerophosphate (didodecanoyl, n-C12:0) => Phosphate + Phosphatidylglycerol (didodecanoyl, n-C12:0) | cytosol | 3.1.3.27 | G_PA14_11470 | -
Phosphatidylserine syntase (n-C12:0) | L-Serine + CDP-1,2-didodecanoylglycerol => H+ + CMP + Phosphatidylserine (didodecanoyl, n-C12:0) | cytosol | 2.7.8.8 | G_PA14_62120 | -
Phosphatidylserine decarboxylase (n-C12:0) | H+ + Phosphatidylserine (didodecanoyl, n-C12:0) => Phosphatidylethanolamine (didodecanoyl, n-C12:0) + CO2 | cytosol | 4.1.1.65 | G_PA14_65500 | -
Acyl-(acyl carrier protein):phosphate acyltransferase (C14:0) | Phosphate + H+ + Myristoyl-ACP (n-C14:0ACP) => Acyl carrier protein + Tetradecanoyl-phosphate (n-C14:0) | cytosol | 2.3.1.15 | G_PA14_25670 and G_PA14_25640 | -
Acyl-phosphate:glycerol-3-phosphate acyltransferase (C14:0) | Tetradecanoyl-phosphate (n-C14:0) + Glycerol 3-phosphate => Phosphate + H+ + 1-tetradecanoyl-sn-glycerol 3-phosphate | cytosol | 2.3.1.15 | G_PA14_07580 | -
1-tetradecanoyl-sn-glycerol 3-phosphate O-acyltransferase (n-C14:0) | Myristoyl-ACP (n-C14:0ACP) + 1-tetradecanoyl-sn-glycerol 3-phosphate => Acyl carrier protein + 1,2-ditetradecanoyl-sn-glycerol 3-phosphate | cytosol | 2.3.1.51 | G_PA14_00060 or G_PA14_56570 | -
CDP-diacylglycerol synthetase (n-C14:0) | H+ + CTP + 1,2-ditetradecanoyl-sn-glycerol 3-phosphate => Diphosphate + CDP-1,2-ditetradecanoylglycerol | cytosol | 2.7.7.41 | G_PA14_17120 | -
Phosphatidylglycerol synthase (n-C14:0) | Glycerol 3-phosphate + CDP-1,2-ditetradecanoylglycerol => H+ + CMP + Phosphatidylglycerophosphate (ditetradecanoyl, n-C14:0) | cytosol | 2.7.8.5 | G_PA14_30670 | -
Phosphatidylserine syntase (n-C14:0) | L-Serine + CDP-1,2-ditetradecanoylglycerol => H+ + CMP + Phosphatidylserine (ditetradecanoyl, n-C14:0) | cytosol | 2.7.8.8 | G_PA14_62120 | -
Phosphatidylserine decarboxylase (n-C14:0) | H+ + Phosphatidylserine (ditetradecanoyl, n-C14:0) => Phosphatidylethanolamine (ditetradecanoyl, n-C14:0) + CO2 | cytosol | 4.1.1.65 | G_PA14_65500 | -
Acyl-(acyl carrier protein):phosphate acyltransferase (C14:1) | Phosphate + H+ + Cis-tetradec-7-enoyl-[acyl-carrier protein] (n-C14:1) => Acyl carrier protein + Tetradecanoyl-phosphate (n-C14:1) | cytosol | 2.3.1.15 | G_PA14_25670 and G_PA14_25640 | -
Acyl-phosphate:glycerol-3-phosphate acyltransferase (C14:1) | Tetradecanoyl-phosphate (n-C14:1) + Glycerol 3-phosphate => Phosphate + H+ + 1-tetradec-7-enoyl-sn-glycerol 3-phosphate | cytosol | 2.3.1.15 | G_PA14_07580 | -
1-tetradec-7-enoyl-sn-glycerol 3-phosphate O-acyltransferase (n-C14:1) | Cis-tetradec-7-enoyl-[acyl-carrier protein] (n-C14:1) + 1-tetradec-7-enoyl-sn-glycerol 3-phosphate => Acyl carrier protein + 1,2-ditetradec-7-enoyl-sn-glycerol 3-phosphate | cytosol | 2.3.1.51 | G_PA14_00060 or G_PA14_56570 | -
CDP-diacylglycerol synthetase (n-C14:1) | H+ + CTP + 1,2-ditetradec-7-enoyl-sn-glycerol 3-phosphate => Diphosphate + CDP-1,2-ditetradec-7-enoylglycerol | cytosol | 2.7.7.41 | G_PA14_17120 | -
Phosphatidylglycerol synthase (n-C14:1) | Glycerol 3-phosphate + CDP-1,2-ditetradec-7-enoylglycerol => H+ + CMP + Phosphatidylglycerophosphate (ditetradec-7-enoyl, n-C14:1) | cytosol | 2.7.8.5 | G_PA14_30670 | -
Phosphatidylserine syntase (n-C14:1) | L-Serine + CDP-1,2-ditetradec-7-enoylglycerol => H+ + CMP + Phosphatidylserine (ditetradec-7-enoyl, n-C14:1) | cytosol | 2.7.8.8 | G_PA14_62120 | -
Phosphatidylserine decarboxylase (n-C14:1) | H+ + Phosphatidylserine (ditetradec-7-enoyl, n-C14:1) => Phosphatidylethanolamine (ditetradec-7-enoyl, n-C14:1) + CO2 | cytosol | 4.1.1.65 | G_PA14_65500 | -
Acyl-(acyl carrier protein):phosphate acyltransferase (C16:0) | Phosphate + H+ + Palmitoyl-ACP (n-C16:0ACP) => Acyl carrier protein + Hexadecanoyl-phosphate (n-C16:0) | cytosol | 2.3.1.15 | G_PA14_25670 and G_PA14_25640 | -
Acyl-phosphate:glycerol-3-phosphate acyltransferase (C16:0) | Hexadecanoyl-phosphate (n-C16:0) + Glycerol 3-phosphate => Phosphate + H+ + 1-hexadecanoyl-sn-glycerol 3-phosphate | cytosol | 2.3.1.15 | G_PA14_07580 | -
1-hexadecanoyl-sn-glycerol 3-phosphate O-acyltransferase (n-C16:0) | Palmitoyl-ACP (n-C16:0ACP) + 1-hexadecanoyl-sn-glycerol 3-phosphate => Acyl carrier protein + 1,2-dihexadecanoyl-sn-glycerol 3-phosphate | cytosol | 2.3.1.51 | G_PA14_00060 or G_PA14_56570 | -
CDP-diacylglycerol synthetase (n-C16:0) | H+ + CTP + 1,2-dihexadecanoyl-sn-glycerol 3-phosphate => Diphosphate + CDP-1,2-dihexadecanoylglycerol | cytosol | 2.7.7.41 | G_PA14_17120 | -
Phosphatidylglycerol synthase (n-C16:0) | Glycerol 3-phosphate + CDP-1,2-dihexadecanoylglycerol => H+ + CMP + Phosphatidylglycerophosphate (dihexadecanoyl, n-C16:0) | cytosol | 2.7.8.5 | G_PA14_30670 | -
Phosphatidylglycerol phosphate phosphatase (n-C16:0) | H2O + Phosphatidylglycerophosphate (dihexadecanoyl, n-C16:0) => Phosphate + Phosphatidylglycerol (dihexadecanoyl, n-C16:0) | cytosol | 3.1.3.27 | G_PA14_11470 | -
Phosphatidylserine syntase (n-C16:0) | L-Serine + CDP-1,2-dihexadecanoylglycerol => H+ + CMP + Phosphatidylserine (dihexadecanoyl, n-C16:0) | cytosol | 2.7.8.8 | G_PA14_62120 | -
Phosphatidylserine decarboxylase (n-C16:0) | H+ + Phosphatidylserine (dihexadecanoyl, n-C16:0) => Phosphatidylethanolamine (dihexadecanoyl, n-C16:0) + CO2 | cytosol | 4.1.1.65 | G_PA14_65500 | -
Acyl-(acyl carrier protein):phosphate acyltransferase (C16:1) | Phosphate + H+ + Cis-hexadec-9-enoyl-[acyl-carrier protein] (n-C16:1) => Acyl carrier protein + Hexadecanoyl-phosphate (n-C16:1) | cytosol | 2.3.1.15 | G_PA14_25670 and G_PA14_25640 | -
Acyl-phosphate:glycerol-3-phosphate acyltransferase (C16:1) | Hexadecanoyl-phosphate (n-C16:1) + Glycerol 3-phosphate => Phosphate + H+ + 1-hexadec-9-enoyl-sn-glycerol 3-phosphate | cytosol | 2.3.1.15 | G_PA14_07580 | -
1-hexadec-7-enoyl-sn-glycerol 3-phosphate O-acyltransferase (n-C16:1) | Cis-hexadec-9-enoyl-[acyl-carrier protein] (n-C16:1) + 1-hexadec-9-enoyl-sn-glycerol 3-phosphate => Acyl carrier protein + 1,2-dihexadec-9-enoyl-sn-glycerol 3-phosphate | cytosol | 2.3.1.51 | G_PA14_00060 or G_PA14_56570 | -
CDP-diacylglycerol synthetase (n-C16:1) | H+ + CTP + 1,2-dihexadec-9-enoyl-sn-glycerol 3-phosphate => Diphosphate + CDP-1,2-dihexadec-9-enoylglycerol | cytosol | 2.7.7.41 | G_PA14_17120 | -
Phosphatidylglycerol synthase (n-C16:1) | Glycerol 3-phosphate + CDP-1,2-dihexadec-9-enoylglycerol => H+ + CMP + Phosphatidylglycerophosphate (dihexadec-9-enoyl, n-C16:1) | cytosol | 2.7.8.5 | G_PA14_30670 | -
Phosphatidylglycerol phosphate phosphatase (n-C16:1) | H2O + Phosphatidylglycerophosphate (dihexadec-9-enoyl, n-C16:1) => Phosphate + Phosphatidylglycerol (dihexadec-9-enoyl, n-C16:1) | cytosol | 3.1.3.27 | G_PA14_11470 | -
Phosphatidylserine syntase (n-C16:1) | L-Serine + CDP-1,2-dihexadec-9-enoylglycerol => H+ + CMP + Phosphatidylserine (dihexadec-9-enoyl, n-C16:1) | cytosol | 2.7.8.8 | G_PA14_62120 | -
Phosphatidylserine decarboxylase (n-C16:1) | H+ + Phosphatidylserine (dihexadec-9-enoyl, n-C16:1) => Phosphatidylethanolamine (dihexadec-9enoyl, n-C16:1) + CO2 | cytosol | 4.1.1.65 | G_PA14_65500 | -
Phosphatidate phosphatase (n-C16:1) | H2O + 1,2-dihexadec-9-enoyl-sn-glycerol 3-phosphate => Phosphate + 1,2-Diacyl-sn-glycerol (dihexadec-9-enoyl, n-C16:1) | cytosol | - | - | -
Diacylglycerol kinase (n-C16:1) | ATP + 1,2-Diacyl-sn-glycerol (dihexadec-9-enoyl, n-C16:1) => ADP + H+ + 1,2-dihexadec-9-enoyl-sn-glycerol 3-phosphate | cytosol | 2.7.1.107 | G_PA14_17675 | -
Acyl-(acyl carrier protein):phosphate acyltransferase (C18:0) | Phosphate + H+ + Octadecanoyl-ACP (n-C18:0ACP) => Acyl carrier protein + Octadecanoyl-phosphate (n-C18:0) | cytosol | 2.3.1.15 | G_PA14_25670 and G_PA14_25640 | -
Acyl-phosphate:glycerol-3-phosphate acyltransferase (C18:0) | Octadecanoyl-phosphate (n-C18:0) + Glycerol 3-phosphate => Phosphate + H+ + 1-octadecanoyl-sn-glycerol 3-phosphate | cytosol | 2.3.1.15 | G_PA14_07580 | -
1-octadecanoyl-sn-glycerol 3-phosphate O-acyltransferase (n-C18:0) | Octadecanoyl-ACP (n-C18:0ACP) + 1-octadecanoyl-sn-glycerol 3-phosphate => Acyl carrier protein + 1,2-dioctadecanoyl-sn-glycerol 3-phosphate | cytosol | 2.3.1.51 | G_PA14_00060 or G_PA14_56570 | -
CDP-diacylglycerol synthetase (n-C18:0) | H+ + CTP + 1,2-dioctadecanoyl-sn-glycerol 3-phosphate => Diphosphate + CDP-1,2-dioctadecanoylglycerol | cytosol | 2.7.7.41 | G_PA14_17120 | -
Phosphatidylglycerol synthase (n-C18:0) | Glycerol 3-phosphate + CDP-1,2-dioctadecanoylglycerol => H+ + CMP + Phosphatidylglycerophosphate (dioctadecanoyl, n-C18:0) | cytosol | 2.7.8.5 | G_PA14_30670 | -
Phosphatidylglycerol phosphate phosphatase (n-C18:0) | H2O + Phosphatidylglycerophosphate (dioctadecanoyl, n-C18:0) => Phosphate + Phosphatidylglycerol (dioctadecanoyl, n-C18:0) | cytosol | 3.1.3.27 | G_PA14_11470 | -
Phosphatidylserine syntase (n-C18:0) | L-Serine + CDP-1,2-dioctadecanoylglycerol => H+ + CMP + Phosphatidylserine (dioctadecanoyl, n-C18:0) | cytosol | 2.7.8.8 | G_PA14_62120 | -
Phosphatidylserine decarboxylase (n-C18:0) | H+ + Phosphatidylserine (dioctadecanoyl, n-C18:0) => Phosphatidylethanolamine (dioctadecanoyl, n-C18:0) + CO2 | cytosol | 4.1.1.65 | G_PA14_65500 | -
Acyl-(acyl carrier protein):phosphate acyltransferase (C18:1) | Phosphate + H+ + Cis-octadec-11-enoyl-[acyl-carrier protein] (n-C18:1) => Acyl carrier protein + Octadecanoyl-phosphate (n-C18:1) | cytosol | 2.3.1.15 | G_PA14_25670 and G_PA14_25640 | -
Acyl-phosphate:glycerol-3-phosphate acyltransferase (C18:1) | Octadecanoyl-phosphate (n-C18:1) + Glycerol 3-phosphate => Phosphate + H+ + 1-octadec-11-enoyl-sn-glycerol 3-phosphate | cytosol | 2.3.1.15 | G_PA14_07580 | -
1-octadec-7-enoyl-sn-glycerol 3-phosphate O-acyltransferase (n-C18:1) | Cis-octadec-11-enoyl-[acyl-carrier protein] (n-C18:1) + 1-octadec-11-enoyl-sn-glycerol 3-phosphate => Acyl carrier protein + 1,2-dioctadec-11-enoyl-sn-glycerol 3-phosphate | cytosol | 2.3.1.51 | G_PA14_00060 or G_PA14_56570 | -
CDP-diacylglycerol synthetase (n-C18:1) | H+ + CTP + 1,2-dioctadec-11-enoyl-sn-glycerol 3-phosphate => Diphosphate + CDP-1,2-dioctadec-11-enoylglycerol | cytosol | 2.7.7.41 | G_PA14_17120 | -
Phosphatidylglycerol synthase (n-C18:1) | Glycerol 3-phosphate + CDP-1,2-dioctadec-11-enoylglycerol => H+ + CMP + Phosphatidylglycerophosphate (dioctadec-11-enoyl, n-C18:1) | cytosol | 2.7.8.5 | G_PA14_30670 | -
Phosphatidylglycerol phosphate phosphatase (n-C18:1) | H2O + Phosphatidylglycerophosphate (dioctadec-11-enoyl, n-C18:1) => Phosphate + Phosphatidylglycerol (dioctadec-11-enoyl, n-C18:1) | cytosol | 3.1.3.27 | G_PA14_11470 | -
Phosphatidylserine syntase (n-C18:1) | L-Serine + CDP-1,2-dioctadec-11-enoylglycerol => H+ + CMP + Phosphatidylserine (dioctadec-11-enoyl, n-C18:1) | cytosol | 2.7.8.8 | G_PA14_62120 | -
Phosphatidylserine decarboxylase (n-C18:1) | H+ + Phosphatidylserine (dioctadec-11-enoyl, n-C18:1) => Phosphatidylethanolamine (dioctadec-11-enoyl, n-C18:1) + CO2 | cytosol | 4.1.1.65 | G_PA14_65500 | -
Phosphatidate phosphatase (n-C18:1) | H2O + 1,2-dioctadec-11-enoyl-sn-glycerol 3-phosphate => Phosphate + 1,2-Diacyl-sn-glycerol (dioctadec-11-enoyl, n-C18:1) | cytosol | - | - | -
Diacylglycerol kinase (n-C18:1) | ATP + 1,2-Diacyl-sn-glycerol (dioctadec-11-enoyl, n-C18:1) => ADP + H+ + 1,2-dioctadec-11-enoyl-sn-glycerol 3-phosphate | cytosol | 2.7.1.107 | G_PA14_17675 | -
Diacylglycerol kinase (n-C12:0) | ATP + 1,2-Diacyl-sn-glycerol (didodecanoyl, n-C12:0) => ADP + H+ + 1,2-didodecanoyl-sn-glycerol 3-phosphate | cytosol | 2.7.1.107 | G_PA14_17675 | -
Diacylglycerol kinase (n-C14:0) | ATP + 1,2-Diacyl-sn-glycerol (ditetradecanoyl, n-C14:0) => ADP + H+ + 1,2-ditetradecanoyl-sn-glycerol 3-phosphate | cytosol | 2.7.1.107 | G_PA14_17675 | -
Diacylglycerol kinase (n-C14:1) | ATP + 1,2-Diacyl-sn-glycerol (ditetradec-7-enoyl, n-C14:1) => ADP + H+ + 1,2-ditetradec-7-enoyl-sn-glycerol 3-phosphate | cytosol | 2.7.1.107 | G_PA14_17675 | -
Diacylglycerol kinase (n-C16:0) | ATP + 1,2-Diacyl-sn-glycerol (dihexadecanoyl, n-C16:0) => ADP + H+ + 1,2-dihexadecanoyl-sn-glycerol 3-phosphate | cytosol | 2.7.1.107 | G_PA14_17675 | -
Diacylglycerol kinase (n-C18:0) | ATP + 1,2-Diacyl-sn-glycerol (dioctadecanoyl, n-C18:0) => ADP + H+ + 1,2-dioctadecanoyl-sn-glycerol 3-phosphate | cytosol | 2.7.1.107 | G_PA14_17675 | -
Glycerophosphodiester phosphodiesterase (Glycerophosphocholine) | H2O + Sn-Glycero-3-phosphocholine => H+ + Glycerol 3-phosphate + Choline | cytosol | 3.1.4.2, 3.1.4.46 | G_PA14_25400 | -
Glycerol-3-phosphate acyltransferase (C12:0) | Dodecanoyl-ACP (n-C12:0ACP) + Glycerol 3-phosphate => Acyl carrier protein + 1-dodecanoyl-sn-glycerol 3-phosphate | cytosol | 2.3.1.15 | G_PA14_16860 | -
Glycerol-3-phosphate acyltransferase (C14:0) | Myristoyl-ACP (n-C14:0ACP) + Glycerol 3-phosphate => Acyl carrier protein + 1-tetradecanoyl-sn-glycerol 3-phosphate | cytosol | 2.3.1.15 | G_PA14_16860 | -
Glycerol-3-phosphate acyltransferase (C14:1) | Cis-tetradec-7-enoyl-[acyl-carrier protein] (n-C14:1) + Glycerol 3-phosphate => Acyl carrier protein + 1-tetradec-7-enoyl-sn-glycerol 3-phosphate | cytosol | 2.3.1.15 | G_PA14_16860 | -
Glycerol-3-phosphate acyltransferase (C16:0) | Palmitoyl-ACP (n-C16:0ACP) + Glycerol 3-phosphate => Acyl carrier protein + 1-hexadecanoyl-sn-glycerol 3-phosphate | cytosol | 2.3.1.15 | G_PA14_16860 | -
Glycerol-3-phosphate acyltransferase (C16:1) | Cis-hexadec-9-enoyl-[acyl-carrier protein] (n-C16:1) + Glycerol 3-phosphate => Acyl carrier protein + 1-hexadec-9-enoyl-sn-glycerol 3-phosphate | cytosol | 2.3.1.15 | G_PA14_16860 | -
Glycerol-3-phosphate acyltransferase (C18:0) | Octadecanoyl-ACP (n-C18:0ACP) + Glycerol 3-phosphate => Acyl carrier protein + 1-octadecanoyl-sn-glycerol 3-phosphate | cytosol | 2.3.1.15 | G_PA14_16860 | -
Glycerol-3-phosphate acyltransferase (C18:1) | Cis-octadec-11-enoyl-[acyl-carrier protein] (n-C18:1) + Glycerol 3-phosphate => Acyl carrier protein + 1-octadec-11-enoyl-sn-glycerol 3-phosphate | cytosol | 2.3.1.15 | G_PA14_16860 | -
Glycerophosphodiester phosphodiesterase (Glycerophosphoserine) | H2O + Glycerophosphoserine => H+ + L-Serine + Glycerol 3-phosphate | cytosol | 3.1.4.46 | G_PA14_25400 | -
Glycerophosphodiester phosphodiesterase (Glycerophosphoglycerol) | H2O + Glycerophosphoglycerol => H+ + Glycerol + Glycerol 3-phosphate | cytosol | 3.1.4.46 | G_PA14_25400 | -
Glycerophosphodiester phosphodiesterase (Glycerophosphoinositol) | H2O + Sn-Glycero-3-phospho-1-inositol => H+ + Myo-Inositol + Glycerol 3-phosphate | cytosol | 3.1.4.44, 3.1.4.46 | G_PA14_25400 | -
Lysophospholipase L1 (2-acylglycerophosphotidate, n-C12:0) (periplasm) | H2O + 1-dodecanoyl-sn-glycerol 3-phosphate => H+ + Dodecanoate (n-C12:0) + Glycerol 3-phosphate | periplasm | 3.1.1.5, 3.1.2.- | G_PA14_27160 | -
Lysophospholipase L1 (2-acylglycerophosphotidate, n-C14:0) (periplasm) | H2O + 1-tetradecanoyl-sn-glycerol 3-phosphate => H+ + Tetradecanoate (n-C14:0) + Glycerol 3-phosphate | periplasm | 3.1.1.5, 3.1.2.- | G_PA14_27160 | -
Lysophospholipase L1 (2-acylglycerophosphotidate, n-C14:1) (periplasm) | H2O + 1-tetradec-7-enoyl-sn-glycerol 3-phosphate => H+ + Tetradecenoate (n-C14:1) + Glycerol 3-phosphate | periplasm | 3.1.1.5, 3.1.2.- | G_PA14_27160 | -
Lysophospholipase L1 (2-acylglycerophosphotidate, n-C16:0) (periplasm) | H2O + 1-hexadecanoyl-sn-glycerol 3-phosphate => H+ + Hexadecanoate (n-C16:0) + Glycerol 3-phosphate | periplasm | 3.1.1.5, 3.1.2.- | G_PA14_27160 | -
Lysophospholipase L1 (2-acylglycerophosphotidate, n-C16:1) (periplasm) | H2O + 1-hexadec-9-enoyl-sn-glycerol 3-phosphate => H+ + Hexadecenoate (n-C16:1) + Glycerol 3-phosphate | periplasm | 3.1.1.5, 3.1.2.- | G_PA14_27160 | -
Lysophospholipase L1 (2-acylglycerophosphotidate, n-C18:0) (periplasm) | H2O + 1-octadecanoyl-sn-glycerol 3-phosphate => H+ + Octadecanoate (n-C18:0) + Glycerol 3-phosphate | periplasm | 3.1.1.5, 3.1.2.- | G_PA14_27160 | -
Lysophospholipase L1 (2-acylglycerophosphotidate, n-C18:1) (periplasm) | H2O + 1-octadec-11-enoyl-sn-glycerol 3-phosphate => H+ + Octadecenoate (n-C18:1) + Glycerol 3-phosphate | periplasm | 3.1.1.5, 3.1.2.- | G_PA14_27160 | -
Lysophospholipase L1 (2-acylglycerophosphoglycerol, n-C12:0) (periplasm) | H2O + 1-Acyl-sn-glycero-3-phosphoglycerol (n-C12:0) => H+ + Dodecanoate (n-C12:0) + Glycerophosphoglycerol | periplasm | 3.1.1.5, 3.1.2.- | G_PA14_27160 | -
Lysophospholipase L2 (2-acylglycerophosphoethanolamine, n-C16:0) | H2O + 2-Acyl-sn-glycero-3-phosphoethanolamine (n-C16:0) => H+ + Hexadecanoate (n-C16:0) + Sn-Glycero-3-phosphoethanolamine | cytosol | 3.1.1.5 | G_PA14_21320 | -
Glycerophosphodiester phosphodiesterase (Glycerophosphoethanolamine) | H2O + Sn-Glycero-3-phosphoethanolamine => H+ + Glycerol 3-phosphate + Ethanolamine | cytosol | 3.1.4.2, 3.1.4.46 | G_PA14_25400 | -
Lysophospholipase L2 (2-acylglycerophosphoethanolamine, n-C18:0) | H2O + 2-Acyl-sn-glycero-3-phosphoethanolamine (n-C18:0) => H+ + Octadecanoate (n-C18:0) + Sn-Glycero-3-phosphoethanolamine | cytosol | 3.1.1.5 | G_PA14_21320 | -
Phosphatidylglycerol phosphate phosphatase (periplasm, n-C14:0) | H2O + Phosphatidylglycerophosphate (didodecanoyl, n-C12:0) => Phosphate + Phosphatidylglycerol (didodecanoyl, n-C12:0) | periplasm | 3.1.3.27 | G_PA14_11470 | -
Cardiolipin synthase (periplasmic, n-C12:0) | 2 Phosphatidylglycerol (didodecanoyl, n-C12:0) <=> Cardiolipin (tetradodecanoyl, n-C12:0) + Glycerol | periplasm | 2.7.8.- | G_PA14_71220 or G_PA14_70110 | -
Cardiolipin hydrolase (periplasm, n-C12:0) | H2O + Cardiolipin (tetradodecanoyl, n-C12:0) => H+ + 1,2-didodecanoyl-sn-glycerol 3-phosphate + Phosphatidylglycerol (didodecanoyl, n-C12:0) | periplasm | - | - | -
Cardiolipin synthase (periplasmic, n-C14:0) | 2 Phosphatidylglycerol (ditetradecanoyl, n-C14:0) <=> Cardiolipin (tetratetradecanoyl, n-C14:0) + Glycerol | periplasm | 2.7.8.- | G_PA14_71220 or G_PA14_70110 | -
Cardiolipin hydrolase (periplasm, n-C14:0) | H2O + Cardiolipin (tetratetradecanoyl, n-C14:0) => H+ + 1,2-ditetradecanoyl-sn-glycerol 3-phosphate + Phosphatidylglycerol (ditetradecanoyl, n-C14:0) | periplasm | - | - | -
Cardiolipin synthase (periplasmic, n-C14:1) | 2 Phosphatidylglycerol (ditetradec-7-enoyl, n-C14:1) <=> Cardiolipin (tetratetradec-7-enoyl, n-C14:1) + Glycerol | periplasm | 2.7.8.- | G_PA14_71220 or G_PA14_70110 | -
Cardiolipin hydrolase (periplasm, n-C14:1) | H2O + Cardiolipin (tetratetradec-7-enoyl, n-C14:1) => H+ + 1,2-ditetradec-7-enoyl-sn-glycerol 3-phosphate + Phosphatidylglycerol (ditetradec-7-enoyl, n-C14:1) | periplasm | - | - | -
Cardiolipin synthase (periplasmic, n-C16:0) | 2 Phosphatidylglycerol (dihexadecanoyl, n-C16:0) <=> Cardiolipin (tetrahexadecanoyl, n-C16:0) + Glycerol | periplasm | 2.7.8.- | G_PA14_71220 or G_PA14_70110 | -
Cardiolipin hydrolase (periplasm, n-C16:0) | H2O + Cardiolipin (tetrahexadecanoyl, n-C16:0) => H+ + Phosphatidylglycerol (dihexadecanoyl, n-C16:0) + 1,2-dihexadecanoyl-sn-glycerol 3-phosphate | periplasm | - | - | -
Phospholipase A2 (phosphatidylglycerol, n-C16:0) (periplasm) | H2O + Phosphatidylglycerol (dihexadecanoyl, n-C16:0) => H+ + Hexadecanoate (n-C16:0) + 1-Acyl-sn-glycero-3-phosphoglycerol (n-C16:0) | periplasm | - | - | -
Lysophospholipase L1 (2-acylglycerophosphoglycerol, n-C16:0) (periplasm) | H2O + 1-Acyl-sn-glycero-3-phosphoglycerol (n-C16:0) => H+ + Hexadecanoate (n-C16:0) + Glycerophosphoglycerol | periplasm | 3.1.1.5, 3.1.2.- | G_PA14_27160 | -
Cardiolipin synthase (periplasmic, n-C16:1) | 2 Phosphatidylglycerol (dihexadec-9-enoyl, n-C16:1) <=> Cardiolipin (tetrahexadec-9-enoyl, n-C16:1) + Glycerol | periplasm | 2.7.8.- | G_PA14_71220 or G_PA14_70110 | -
Cardiolipin hydrolase (periplasm, n-C16:1) | H2O + Cardiolipin (tetrahexadec-9-enoyl, n-C16:1) => H+ + 1,2-dihexadec-9-enoyl-sn-glycerol 3-phosphate + Phosphatidylglycerol (dihexadec-9-enoyl, n-C16:1) | periplasm | - | - | -
Cardiolipin synthase (periplasmic, n-C18:0) | 2 Phosphatidylglycerol (dioctadecanoyl, n-C18:0) <=> Cardiolipin (tetraoctadecanoyl, n-C18:0) + Glycerol | periplasm | 2.7.8.- | G_PA14_71220 or G_PA14_70110 | -
Cardiolipin hydrolase (periplasm, n-C18:0) | H2O + Cardiolipin (tetraoctadecanoyl, n-C18:0) => H+ + 1,2-dioctadecanoyl-sn-glycerol 3-phosphate + Phosphatidylglycerol (dioctadecanoyl, n-C18:0) | periplasm | - | - | -
Cardiolipin synthase (periplasmic, n-C18:1) | 2 Phosphatidylglycerol (dioctadec-11-enoyl, n-C18:1) <=> Cardiolipin (tetraoctadec-11-enoyl, n-C18:1) + Glycerol | periplasm | 2.7.8.- | G_PA14_71220 or G_PA14_70110 | -
Cardiolipin hydrolase (periplasm, n-C18:1) | H2O + Cardiolipin (tetraoctadec-11-enoyl, n-C18:1) => H+ + 1,2-dioctadec-11-enoyl-sn-glycerol 3-phosphate + Phosphatidylglycerol (dioctadec-11-enoyl, n-C18:1) | periplasm | - | - | -
Phosphatidylglycerol phosphate phosphatase (periplasm, n-C14:0) | H2O + Phosphatidylglycerophosphate (ditetradecanoyl, n-C14:0) => Phosphate + Phosphatidylglycerol (ditetradecanoyl, n-C14:0) | periplasm | 3.1.3.27 | G_PA14_11470 | -
Phosphatidylglycerol phosphate phosphatase (periplasm, n-C14:1) | H2O + Phosphatidylglycerophosphate (ditetradec-7-enoyl, n-C14:1) => Phosphate + Phosphatidylglycerol (ditetradec-7-enoyl, n-C14:1) | periplasm | 3.1.3.27 | G_PA14_11470 | -
Phosphatidylglycerol phosphate phosphatase (periplasm, n-C16:0) | H2O + Phosphatidylglycerophosphate (dihexadecanoyl, n-C16:0) => Phosphate + Phosphatidylglycerol (dihexadecanoyl, n-C16:0) | periplasm | 3.1.3.27 | G_PA14_11470 | -
Phosphatidylglycerol phosphate phosphatase (periplasm, n-C16:1) | H2O + Phosphatidylglycerophosphate (dihexadec-9-enoyl, n-C16:1) => Phosphate + Phosphatidylglycerol (dihexadec-9-enoyl, n-C16:1) | periplasm | 3.1.3.27 | G_PA14_11470 | -
Phosphatidylglycerol phosphate phosphatase (periplasm, n-C18:0) | H2O + Phosphatidylglycerophosphate (dioctadecanoyl, n-C18:0) => Phosphate + Phosphatidylglycerol (dioctadecanoyl, n-C18:0) | periplasm | 3.1.3.27 | G_PA14_11470 | -
Phosphatidylglycerol phosphate phosphatase (periplasm, n-C18:1) | H2O + Phosphatidylglycerophosphate (dioctadec-11-enoyl, n-C18:1) => Phosphate + Phosphatidylglycerol (dioctadec-11-enoyl, n-C18:1) | periplasm | 3.1.3.27 | G_PA14_11470 | -
Phospholipase A2 (phosphatidylethanolamine, n-C16:0) (periplasm) | H2O + Phosphatidylethanolamine (dihexadecanoyl, n-C16:0) => H+ + Hexadecanoate (n-C16:0) + 1-Acyl-sn-glycero-3-phosphoethanolamine (n-C16:0) | periplasm | - | - | -
Lysophospholipase L1 (2-acylglycerophosphoethanolamine, n-C16:0) (periplasm) | H2O + 1-Acyl-sn-glycero-3-phosphoethanolamine (n-C16:0) => H+ + Hexadecanoate (n-C16:0) + Sn-Glycero-3-phosphoethanolamine | periplasm | 3.1.1.5, 3.1.2.- | G_PA14_27160 | -
Phospholipase A2 (phosphatidylethanolamine, n-C18:0) (periplasm) | H2O + Phosphatidylethanolamine (dioctadecanoyl, n-C18:0) => H+ + Octadecanoate (n-C18:0) + 1-Acyl-sn-glycero-3-phosphoethanolamine (n-C18:0) | periplasm | - | - | -
Lysophospholipase L1 (2-acylglycerophosphoethanolamine, n-C18:0) (periplasm) | H2O + 1-Acyl-sn-glycero-3-phosphoethanolamine (n-C18:0) => H+ + Octadecanoate (n-C18:0) + Sn-Glycero-3-phosphoethanolamine | periplasm | 3.1.1.5, 3.1.2.- | G_PA14_27160 | -
sn-Glycerol-3-phosphate:NAD+ 2-oxidoreductase | H+ + NADH + Dihydroxyacetone phosphate => NAD+ + Glycerol 3-phosphate | cytosol | 1.1.1.94 | G_PA14_43640 | -
Phospholipase A2 (phosphatidylethanolamine, n-C12:0) (periplasm) | H2O + Phosphatidylethanolamine (didodecanoyl, n-C12:0) => H+ + Dodecanoate (n-C12:0) + 1-Acyl-sn-glycero-3-phosphoethanolamine (n-C12:0) | periplasm | - | - | -
Lysophospholipase L1 (2-acylglycerophosphoethanolamine, n-C12:0) (periplasm) | H2O + 1-Acyl-sn-glycero-3-phosphoethanolamine (n-C12:0) => H+ + Dodecanoate (n-C12:0) + Sn-Glycero-3-phosphoethanolamine | periplasm | 3.1.1.5, 3.1.2.- | G_PA14_27160 | -
Phospholipase A2 (phosphatidylethanolamine, n-C16:1) (periplasm) | H2O + Phosphatidylethanolamine (dihexadec-9enoyl, n-C16:1) => H+ + Hexadecenoate (n-C16:1) + 1-Acyl-sn-glycero-3-phosphoethanolamine (n-C16:1) | periplasm | - | - | -
Lysophospholipase L1 (2-acylglycerophosphoethanolamine, n-C16:1) (periplasm) | H2O + 1-Acyl-sn-glycero-3-phosphoethanolamine (n-C16:1) => H+ + Hexadecenoate (n-C16:1) + Sn-Glycero-3-phosphoethanolamine | periplasm | 3.1.1.5, 3.1.2.- | G_PA14_27160 | -

Genes: G_PA14_25670, G_PA14_25640, G_PA14_00060, G_PA14_56570, G_PA14_07580, G_PA14_71220, G_PA14_70110, G_PA14_17675, G_PA14_17120, G_PA14_16860, G_PA14_25400, G_PA14_27160, G_PA14_21320, G_PA14_11470, G_PA14_30670, G_PA14_65500, G_PA14_62120, G_PA14_43640

Subsystem: Glycerophospholipid metabolism